AGORA2 Bacteroides vulgatus ERR2221259: Terpenoid backbone biosynthesis
Organism: Bacteroides vulgatus ERR2221259
12 reactions and 9 genes.

- Glyceraldehyde 3-phosphate + H+ + Pyruvate => CO2 + 1-deoxy-D-xylulose 5-phosphate in the cytosol. 1-deoxy-D-xylulose 5-phosphate synthase (EC 4.1.3.37), encoded by ERR2221259.contigs.RAST.CDS.666 or ERR2221259.contigs.RAST.CDS.3435.
- 1-deoxy-D-xylulose 5-phosphate + H+ + NADPH <=> 2-C-methyl-D-erythritol 4-phosphate + NADP+ in the cytosol. 1-deoxy-D-xylulose reductoisomerase, reversible (EC 1.1.1.267), encoded by ERR2221259.contigs.RAST.CDS.2732.
- 2-C-methyl-D-erythritol 4-phosphate + CTP + H+ => 4-(cytidine 5-diphospho)-2-C-methyl-D-erythritol + Diphosphate in the cytosol. 2-C-methyl-D-erythritol 4-phosphate cytidylyltransferase (EC 2.7.7.60), encoded by ERR2221259.contigs.RAST.CDS.4215 or ERR2221259.contigs.RAST.CDS.2595.
- 4-(cytidine 5-diphospho)-2-C-methyl-D-erythritol + ATP => 2-phospho-4-(cytidine 5-diphospho)-2-C-methyl-D-erythritol + ADP + H+ in the cytosol. 4-(cytidine 5-diphospho)-2-C-methyl-D-erythritol kinase (EC 2.7.1.148), encoded by ERR2221259.contigs.RAST.CDS.160.
- 2-phospho-4-(cytidine 5-diphospho)-2-C-methyl-D-erythritol => 2-C-methyl-D-erythritol 2,4-cyclodiphosphate + CMP in the cytosol. 2-C-methyl-D-erythritol 2,4-cyclodiphosphate synthase (EC 4.6.1.12), encoded by ERR2221259.contigs.RAST.CDS.2719.
- 2-C-methyl-D-erythritol 2,4-cyclodiphosphate + NADH => 1-hydroxy-2-methyl-2-(E)-butenyl 4-diphosphate + H2O + NAD+ in the cytosol. 2C-methyl-D-erythritol 2,4 cyclodiphosphate dehydratase (EC 1.17.7.1), encoded by ERR2221259.contigs.RAST.CDS.419.
- 1-hydroxy-2-methyl-2-(E)-butenyl 4-diphosphate + H+ + NADH => Dimethylallyl diphosphate + H2O + NAD+ in the cytosol. 1-hydroxy-2-methyl-2-(E)-butenyl 4-diphosphate reductase (dmpp) (EC 1.17.1.2), encoded by ERR2221259.contigs.RAST.CDS.2229.
- 1-hydroxy-2-methyl-2-(E)-butenyl 4-diphosphate + H+ + NADPH <=> Dimethylallyl diphosphate + H2O + NADP+ in the cytosol. 4-hydroxy-3-methylbut-2-enyl diphosphate reductase (NADP), reversible (EC 1.17.1.2), encoded by ERR2221259.contigs.RAST.CDS.2229.
- 1-hydroxy-2-methyl-2-(E)-butenyl 4-diphosphate + H+ + NADH => H2O + Isopentenyl diphosphate + NAD+ in the cytosol. 1-hydroxy-2-methyl-2-(E)-butenyl 4-diphosphate reductase (ipdp) (EC 1.17.1.2), encoded by ERR2221259.contigs.RAST.CDS.2229.
- all-trans-Heptaprenyl diphosphate + Isopentenyl diphosphate => all-trans-Octaprenyl diphosphate + Diphosphate in the cytosol. all-trans-Heptaprenyltransferase (EC 2.5.1.90), no gene assigned.
- Farnesyl diphosphate + 4 Isopentenyl diphosphate => all-trans-Heptaprenyl diphosphate + 4 Diphosphate in the cytosol. prenyl transferase (EC 2.5.1.30), no gene assigned.
- 1-hydroxy-2-methyl-2-(E)-butenyl 4-diphosphate + H+ + NADPH => H2O + Isopentenyl diphosphate + NADP+ in the cytosol. isopentenyl-diphosphateNAD(P)+ oxidoreductase (EC 1.17.1.2), encoded by ERR2221259.contigs.RAST.CDS.2229.